Arginine and proline metabolism in Acinetobacter baumannii strain 470.1763
Subsystem of iCN718 strain model 470.1763, a genome-scale metabolic model of Acinetobacter baumannii strain 470.1763. It holds 18 reactions and 13 genes.

1. Arginine succinyltransferase, EC 2.3.1.109
   L-Arginine + Succinyl-CoA → CoA + H+ + N2-Succinyl-L-arginine  (cytosol)
   Genes: ABAYE0353

2. Succinylarginine dihydrolase, EC 3.5.3.23
   2 H2O + 2 H+ + N2-Succinyl-L-arginine → CO2 + 2 Ammonium + N2-Succinyl-L-ornithine  (cytosol)
   Genes: ABAYE0355

3. Succinylornithine transaminase, EC 2.6.1.81
   2-Oxoglutarate + N2-Succinyl-L-ornithine → L-Glutamate + N2-Succinyl-L-glutamate 5-semialdehyde  (cytosol)
   Genes: ABAYE0352

4. P5CCD
   L-Glutamate + H+ + NADH → L-Glutamate 5-semialdehyde + NAD+ + Phosphate  (cytosol)
   Genes: putA [ABAYE2108]

5. Succinylglutamic semialdehyde dehydrogenase, EC 1.2.1.71
   H2O + NAD+ + N2-Succinyl-L-glutamate 5-semialdehyde → 2 H+ + NADH + N2-Succinyl-L-glutamate  (cytosol)
   Genes: ABAYE0354

6. Succinylglutamate desuccinylase, EC 3.5.1.96
   H2O + N2-Succinyl-L-glutamate → L-Glutamate + Succinate  (cytosol)
   Genes: ABAYE0356

7. Arginyl-tRNA synthetase, EC 6.1.1.19
   L-Arginine + ATP C10H12N5O13P3 + TRNA(Arg) ⇌ AMP C10H12N5O7P + L-Arginyl-tRNA(Arg) + Diphosphate  (cytosol)
   Genes: ABAYE3732

8. Proline dehydrogenase, EC 1.5.-.-, 1.5.99.8
   FAD + L-Proline → 1-Pyrroline-5-carboxylate + FADH2 + H+  (cytosol)
   Genes: putA [ABAYE2108]

9. 1-pyrroline-5-carboxylate dehydrogenase, EC 1.2.1.88, 1.5.1.12
   1-Pyrroline-5-carboxylate + 2 H2O + NAD+ → L-Glutamate + H+ + NADH  (cytosol)
   Genes: putA [ABAYE2108]

10. Prolyl-tRNA synthetase, EC 6.1.1.15
   ATP C10H12N5O13P3 + L-Proline + TRNA(Pro) → AMP C10H12N5O7P + Diphosphate + L-Prolyl-tRNA(Pro)  (cytosol)
   Genes: ABAYE0663

11. L-1-pyrroline-3-hydroxy-5-carboxylate dehydrogenase, EC 1.2.1.88, 1.5.1, 1.5.1.12
   L 1 Pyrroline 3 hydroxy 5 carboxylate C5H6NO3 + 2 H2O + NAD+ → L erythro 4 Hydroxyglutamate C5H8NO5 + H+ + NADH  (cytosol)
   Genes: putA [ABAYE2108]

12. L erythro 4 Hydroxyglutamate2 oxoglutarate aminotransferase, EC 2.6.1.23
   2-Oxoglutarate + L erythro 4 Hydroxyglutamate C5H8NO5 → 4 Hydroxy 2 oxoglutarate C5H4O6 + L-Glutamate  (cytosol)
   Genes: ABAYE0951

13. P5CDEG
   L erythro 4 Hydroxyglutamate C5H8NO5 + NAD+ ⇌ L 4 Hydroxyglutamate semialdehyde + NADH  (cytosol)
   Genes: putA [ABAYE2108]

14. PY5CCR
   L 1 Pyrroline 3 hydroxy 5 carboxylate C5H6NO3 + NADH → Trans 4 Hydroxy L proline + NAD+  (cytosol)
   Genes: ABAYE2533 or ABAYE3151

15. PY5CCR2
   L 1 Pyrroline 3 hydroxy 5 carboxylate C5H6NO3 + NADPH → Trans 4 Hydroxy L proline + NADP+  (cytosol)
   Genes: ABAYE2533 or ABAYE3151

16. PY5CDHE
   L 1 Pyrroline 3 hydroxy 5 carboxylate C5H6NO3 + 2 H2O + NADP+ → L erythro 4 Hydroxyglutamate C5H8NO5 + H+ + NADPH  (cytosol)
   Genes: putA [ABAYE2108]

17. CADH
   Creatinine + H2O ⇌ Sarcosine + Urea CH4N2O  (cytosol)
   Genes: p3ABAYE0029

18. PROR
   L-Proline ⇌ D-Proline  (cytosol)
   Genes: ABAYE2385